halo_metacycmodel_80 (Halo-GEM): cob(II)yrinate a,c-diamide biosynthesis II (late cobalt incorporation)
Organism: an organism that the file does not name
12 reactions and 11 genes.

1. precorrin-6B (C15) methyltransferase
   precorrin-6B + H+ + S-Adenosyl-L-methionine -> S-adenosyl-L-homocysteine + CO2 + precorrin-7  (system)
   Genes: g3465
   Evidence: PMID 23042036

2. precorrin-7 (C5) methyltransferase
   precorrin-7 + S-Adenosyl-L-methionine -> S-adenosyl-L-homocysteine + precorrin-8x + 2 H+  (system)
   Genes: g3465
   Evidence: PMID 23042036

3. precorrin-8x methylmutase, EC 5.4.99.61
   precorrin-8x + H+ <-> hydrogenobyrinate  (system)
   Genes: g3461

4. hydrogenobyrinate a,c-diamide synthase, EC 6.3.5.9
   2 ATP + hydrogenobyrinate + 2 L-glutamine + 2 H2O -> 2 ADP + hydrogenobyrinate a,c-diamide + 2 L-glutamate + 2 H+ + 2 phosphate  (system)
   Genes: g3457

5. cobaltochelatase, EC 6.6.1.2
   ATP + Co2+ + hydrogenobyrinate a,c-diamide + H2O -> ADP + cob(II)yrinate a,c-diamide + 3 H+ + phosphate  (system)
   Genes: g3459

6. precorrin-3B (C17)-methyltransferase, EC 2.1.1.131
   precorrin-3B + S-Adenosyl-L-methionine -> S-adenosyl-L-homocysteine + precorrin-4 + 2 H+  (system)
   Genes: g3463

7. precorrin-4 (C11)-methyltransferase, EC 2.1.1.133
   precorrin-4 + S-Adenosyl-L-methionine -> S-adenosyl-L-homocysteine + precorrin-5 + H+  (system)
   Genes: g3467

8. precorrin-5 (C1)-methyltransferase, EC 2.1.1.152
   precorrin-5 + S-Adenosyl-L-methionine + H2O -> acetate + S-adenosyl-L-homocysteine + precorrin-6A + 2 H+  (system)
   Genes: g3468

9. precorrin-6A reductase, EC 1.3.1.54
   precorrin-6B + NADP+ <-> precorrin-6A + NADPH + H+  (system)
   Genes: g3464

10. uroporphyrinogen-III C-methyltransferase;uroporphyrin-III (C2)-methyltransferase;S-adenosyl-L-methionine:uroporphyrinogen-III C-methyltransferase;uroporphyrinogen-III (C2)-methyltransferase
   S-Adenosyl-L-methionine + uroporphyrinogen-III -> S-adenosyl-L-homocysteine + precorrin-1 + H+  (system)
   Genes: g2847 or g3651

11. uroporphyrinogen-III (C7)-methyltransferase;uroporphyrin-III (C7)-methyltransferase;precorrin-1 C-methyltransferase;S-adenosyl-L-methionine:precorrin-1 C-methyltransferase
   precorrin-1 + S-Adenosyl-L-methionine -> S-adenosyl-L-homocysteine + precorrin-2  (system)
   Genes: g2847 or g3651

12. precorrin-2 (C20)-methyltransferase, EC 2.1.1.130
   precorrin-2 + S-Adenosyl-L-methionine -> S-adenosyl-L-homocysteine + precorrin-3A + H+  (system)
   Genes: g3462

Genes: g3465, g3461, g2847, g3651, g3467, g3463, g3462, g3464, g3459, g3457, g3468